Transport in an organism or community that the file does not name (part 4 of 5)
Subsystem of EColiCore2 (ECC2) (klamt-lab/CommModelPy), a genome-scale metabolic model of an organism or community that the file does not name. It holds 846 reactions.
The model file names no subsystems; reactions are grouped by the subsystem or pathway that their identifiers have in BiGG, VMH, KEGG or MetaCyc, so a group may be only a fragment of its pathway.

- (R)-3-Hydroxytetradecanoyl-[acyl-carrierprotein] [internal_Species] -> Exchange compartment metabolite 3hmrsACP [exchange]. Exchange for 3hmrsACP_c_ecoli2 from single species ecoli2 to exchange compartment, no gene assigned. Closed in the default model.
- L-Citrulline [internal_Species] -> Exchange compartment metabolite citr__L [exchange]. Exchange for citr__L_c_ecoli2 from single species ecoli2 to exchange compartment, no gene assigned. Closed in the default model.
- D-4#-Phosphopantothenate [internal_Species] -> Exchange compartment metabolite 4ppan [exchange]. Exchange for 4ppan_c_ecoli2 from single species ecoli2 to exchange compartment, no gene assigned. Closed in the default model.
- L-Serine [internal_Species] -> Exchange compartment metabolite ser__L [exchange]. Exchange for ser__L_c_ecoli2 from single species ecoli2 to exchange compartment, no gene assigned. Closed in the default model.
- Dihydroneopterin [internal_Species] -> Exchange compartment metabolite dhnpt [exchange]. Exchange for dhnpt_c_ecoli2 from single species ecoli2 to exchange compartment, no gene assigned. Closed in the default model.
- N(omega)-(L-Arginino)succinate [internal_Species] -> Exchange compartment metabolite argsuc [exchange]. Exchange for argsuc_c_ecoli2 from single species ecoli2 to exchange compartment, no gene assigned. Closed in the default model.
- CMP [internal_Species] -> Exchange compartment metabolite cmp [exchange]. Exchange for cmp_c_ecoli2 from single species ecoli2 to exchange compartment, no gene assigned. Closed in the default model.
- IscUwithbound[4Fe-4S]cluster [internal_Species] -> Exchange compartment metabolite iscu__4fe4s [exchange]. Exchange for iscu__4fe4s_c_ecoli2 from single species ecoli2 to exchange compartment, no gene assigned. Closed in the default model.
- L-Aspartate [internal_Species] -> Exchange compartment metabolite asp__L [exchange]. Exchange for asp__L_c_ecoli2 from single species ecoli2 to exchange compartment, no gene assigned. Closed in the default model.
- Menaquinone8 [internal_Species] -> Exchange compartment metabolite mqn8 [exchange]. Exchange for mqn8_c_ecoli2 from single species ecoli2 to exchange compartment, no gene assigned. Closed in the default model.
- KDO(2)-lipidIV(A) [internal_Species] -> Exchange compartment metabolite kdo2lipid4 [exchange]. Exchange for kdo2lipid4_p_ecoli2 from single species ecoli2 to exchange compartment, no gene assigned. Closed in the default model.
- 5-Amino-4-oxopentanoate [internal_Species] -> Exchange compartment metabolite 5aop [exchange]. Exchange for 5aop_c_ecoli2 from single species ecoli2 to exchange compartment, no gene assigned. Closed in the default model.
- (S)-2-Aceto-2-hydroxybutanoate [internal_Species] -> Exchange compartment metabolite 2ahbut [exchange]. Exchange for 2ahbut_c_ecoli2 from single species ecoli2 to exchange compartment, no gene assigned. Closed in the default model.
- Adenine [internal_Species] -> Exchange compartment metabolite ade [exchange]. Exchange for ade_c_ecoli2 from single species ecoli2 to exchange compartment, no gene assigned. Closed in the default model.
- 5-amino-1-(5-phospho-D-ribosyl)imidazole-4-carboxylate [internal_Species] -> Exchange compartment metabolite 5aizc [exchange]. Exchange for 5aizc_c_ecoli2 from single species ecoli2 to exchange compartment, no gene assigned. Closed in the default model.
- Nicotinamideadeninedinucleotide-reduced [internal_Species] -> Exchange compartment metabolite nadh [exchange]. Exchange for nadh_c_ecoli2 from single species ecoli2 to exchange compartment, no gene assigned. Closed in the default model.
- 3-Octaprenyl-4-hydroxybenzoate [internal_Species] -> Exchange compartment metabolite 3ophb [exchange]. Exchange for 3ophb_c_ecoli2 from single species ecoli2 to exchange compartment, no gene assigned. Closed in the default model.
- L-Aspartate4-semialdehyde [internal_Species] -> Exchange compartment metabolite aspsa [exchange]. Exchange for aspsa_c_ecoli2 from single species ecoli2 to exchange compartment, no gene assigned. Closed in the default model.
- Quinolinate [internal_Species] -> Exchange compartment metabolite quln [exchange]. Exchange for quln_c_ecoli2 from single species ecoli2 to exchange compartment, no gene assigned. Closed in the default model.
- L-Tyrosine [internal_Species] -> Exchange compartment metabolite tyr__L [exchange]. Exchange for tyr__L_c_ecoli2 from single species ecoli2 to exchange compartment, no gene assigned. Closed in the default model.
- 5-Amino-6-(5#-phosphoribosylamino)uracil [internal_Species] -> Exchange compartment metabolite 5apru [exchange]. Exchange for 5apru_c_ecoli2 from single species ecoli2 to exchange compartment, no gene assigned. Closed in the default model.
- D-erythro-1-(Imidazol-4-yl)glycerol3-phosphate [internal_Species] -> Exchange compartment metabolite eig3p [exchange]. Exchange for eig3p_c_ecoli2 from single species ecoli2 to exchange compartment, no gene assigned. Closed in the default model.
- ADP [internal_Species] -> Exchange compartment metabolite adp [exchange]. Exchange for adp_c_ecoli2 from single species ecoli2 to exchange compartment, no gene assigned. Closed in the default model.
- phosphatidylethanolamine(dihexadecanoyl,n-C16:0) [internal_Species] -> Exchange compartment metabolite pe160 [exchange]. Exchange for pe160_p_ecoli2 from single species ecoli2 to exchange compartment, no gene assigned. Closed in the default model.
- Acetylphosphate [internal_Species] -> Exchange compartment metabolite actp [exchange]. Exchange for actp_c_ecoli2 from single species ecoli2 to exchange compartment, no gene assigned. Closed in the default model.
- 2,5-Diamino-6-(ribosylamino)-4-(3H)-pyrimidinone5#-phosphate [internal_Species] -> Exchange compartment metabolite 25drapp [exchange]. Exchange for 25drapp_c_ecoli2 from single species ecoli2 to exchange compartment, no gene assigned. Closed in the default model.
- (2R,4S)-2-methyl-2,3,3,4-tetrahydroxytetrahydrofuran [internal_Species] -> Exchange compartment metabolite mththf [exchange]. Exchange for mththf_c_ecoli2 from single species ecoli2 to exchange compartment, no gene assigned.
- D-Arabinose5-phosphate [internal_Species] -> Exchange compartment metabolite ara5p [exchange]. Exchange for ara5p_c_ecoli2 from single species ecoli2 to exchange compartment, no gene assigned. Closed in the default model.
- CMP-3-deoxy-D-manno-octulosonate [internal_Species] -> Exchange compartment metabolite ckdo [exchange]. Exchange for ckdo_c_ecoli2 from single species ecoli2 to exchange compartment, no gene assigned. Closed in the default model.
- 5-Phospho-beta-D-ribosylamine [internal_Species] -> Exchange compartment metabolite pram [exchange]. Exchange for pram_c_ecoli2 from single species ecoli2 to exchange compartment, no gene assigned. Closed in the default model.
- 3-Phospho-D-glycerate [internal_Species] -> Exchange compartment metabolite 3pg [exchange]. Exchange for 3pg_c_ecoli2 from single species ecoli2 to exchange compartment, no gene assigned. Closed in the default model.
- CoenzymeA [internal_Species] -> Exchange compartment metabolite coa [exchange]. Exchange for coa_c_ecoli2 from single species ecoli2 to exchange compartment, no gene assigned. Closed in the default model.
- S-Ribosyl-L-homocysteine [internal_Species] -> Exchange compartment metabolite rhcys [exchange]. Exchange for rhcys_c_ecoli2 from single species ecoli2 to exchange compartment, no gene assigned. Closed in the default model.
- 10-Formyltetrahydrofolate [internal_Species] -> Exchange compartment metabolite 10fthf [exchange]. Exchange for 10fthf_c_ecoli2 from single species ecoli2 to exchange compartment, no gene assigned. Closed in the default model.
- Octanoyl-CoA(n-C8:0CoA) [internal_Species] -> Exchange compartment metabolite occoa [exchange]. Exchange for occoa_c_ecoli2 from single species ecoli2 to exchange compartment, no gene assigned. Closed in the default model.
- D-Glucose6-phosphate [internal_Species] -> Exchange compartment metabolite g6p [exchange]. Exchange for g6p_c_ecoli2 from single species ecoli2 to exchange compartment, no gene assigned. Closed in the default model.
- Anthranilate [internal_Species] -> Exchange compartment metabolite anth [exchange]. Exchange for anth_c_ecoli2 from single species ecoli2 to exchange compartment, no gene assigned. Closed in the default model.
- N-Acetyl-D-glucosamine1-phosphate [internal_Species] -> Exchange compartment metabolite acgam1p [exchange]. Exchange for acgam1p_c_ecoli2 from single species ecoli2 to exchange compartment, no gene assigned. Closed in the default model.
- N-Acetyl-L-glutamate [internal_Species] -> Exchange compartment metabolite acglu [exchange]. Exchange for acglu_c_ecoli2 from single species ecoli2 to exchange compartment, no gene assigned. Closed in the default model.
- 5#-deoxyribose [internal_Species] -> Exchange compartment metabolite 5drib [exchange]. Exchange for 5drib_c_ecoli2 from single species ecoli2 to exchange compartment, no gene assigned.
- 1-(5-Phosphoribosyl)-AMP [internal_Species] -> Exchange compartment metabolite prbamp [exchange]. Exchange for prbamp_c_ecoli2 from single species ecoli2 to exchange compartment, no gene assigned. Closed in the default model.
- Glycerol [internal_Species] -> Exchange compartment metabolite glyc [exchange]. Exchange for glyc_p_ecoli2 from single species ecoli2 to exchange compartment, no gene assigned. Closed in the default model.
- 1-hydroxy-2-methyl-2-(E)-butenyl4-diphosphate [internal_Species] -> Exchange compartment metabolite h2mb4p [exchange]. Exchange for h2mb4p_c_ecoli2 from single species ecoli2 to exchange compartment, no gene assigned. Closed in the default model.
- NicotinateD-ribonucleotide [internal_Species] -> Exchange compartment metabolite nicrnt [exchange]. Exchange for nicrnt_c_ecoli2 from single species ecoli2 to exchange compartment, no gene assigned. Closed in the default model.
- 6-hydroxymethyl-dihydropterinpyrophosphate [internal_Species] -> Exchange compartment metabolite 6hmhptpp [exchange]. Exchange for 6hmhptpp_c_ecoli2 from single species ecoli2 to exchange compartment, no gene assigned. Closed in the default model.
- Dihydropteroate [internal_Species] -> Exchange compartment metabolite dhpt [exchange]. Exchange for dhpt_c_ecoli2 from single species ecoli2 to exchange compartment, no gene assigned. Closed in the default model.
- N2-Formyl-N1-(5-phospho-D-ribosyl)glycinamide [internal_Species] -> Exchange compartment metabolite fgam [exchange]. Exchange for fgam_c_ecoli2 from single species ecoli2 to exchange compartment, no gene assigned. Closed in the default model.
- 4-Phospho-D-erythronate [internal_Species] -> Exchange compartment metabolite 4per [exchange]. Exchange for 4per_c_ecoli2 from single species ecoli2 to exchange compartment, no gene assigned. Closed in the default model.
- 5,6,7,8-Tetrahydrofolate [internal_Species] -> Exchange compartment metabolite thf [exchange]. Exchange for thf_c_ecoli2 from single species ecoli2 to exchange compartment, no gene assigned. Closed in the default model.
- L-Asparagine [internal_Species] -> Exchange compartment metabolite asn__L [exchange]. Exchange for asn__L_c_ecoli2 from single species ecoli2 to exchange compartment, no gene assigned. Closed in the default model.
- 5,10-Methenyltetrahydrofolate [internal_Species] -> Exchange compartment metabolite methf [exchange]. Exchange for methf_c_ecoli2 from single species ecoli2 to exchange compartment, no gene assigned. Closed in the default model.
- UDP-3-O-(3-hydroxytetradecanoyl)-N-acetylglucosamine [internal_Species] -> Exchange compartment metabolite u3aga [exchange]. Exchange for u3aga_c_ecoli2 from single species ecoli2 to exchange compartment, no gene assigned. Closed in the default model.
- Menaquinol8 [internal_Species] -> Exchange compartment metabolite mql8 [exchange]. Exchange for mql8_c_ecoli2 from single species ecoli2 to exchange compartment, no gene assigned. Closed in the default model.
- 1-(5-Phosphoribosyl)-5-[(5-phosphoribosylamino)methylideneamino]imidazole-4-carboxamide [internal_Species] -> Exchange compartment metabolite prfp [exchange]. Exchange for prfp_c_ecoli2 from single species ecoli2 to exchange compartment, no gene assigned. Closed in the default model.
- Exchange compartment metabolite mn2 [exchange] -> Mn2+ [internal_Species]. Exchange for mn2_p_ecoli2 from single species ecoli2 to exchange compartment, no gene assigned.
- KDO-lipidIV(A) [internal_Species] -> Exchange compartment metabolite kdolipid4 [exchange]. Exchange for kdolipid4_c_ecoli2 from single species ecoli2 to exchange compartment, no gene assigned. Closed in the default model.
- 6,7-Dimethyl-8-(1-D-ribityl)lumazine [internal_Species] -> Exchange compartment metabolite dmlz [exchange]. Exchange for dmlz_c_ecoli2 from single species ecoli2 to exchange compartment, no gene assigned. Closed in the default model.
- CDP-1,2-dihexadecanoylglycerol [internal_Species] -> Exchange compartment metabolite cdpdhdecg [exchange]. Exchange for cdpdhdecg_c_ecoli2 from single species ecoli2 to exchange compartment, no gene assigned. Closed in the default model.
- 4-Hydroxybenzoate [internal_Species] -> Exchange compartment metabolite 4hbz [exchange]. Exchange for 4hbz_c_ecoli2 from single species ecoli2 to exchange compartment, no gene assigned. Closed in the default model.
- L-Glutamate1-semialdehyde [internal_Species] -> Exchange compartment metabolite glu1sa [exchange]. Exchange for glu1sa_c_ecoli2 from single species ecoli2 to exchange compartment, no gene assigned. Closed in the default model.
- beta-Alanine [internal_Species] -> Exchange compartment metabolite ala__B [exchange]. Exchange for ala__B_c_ecoli2 from single species ecoli2 to exchange compartment, no gene assigned. Closed in the default model.
- Hexadecanoyl-phosphate(n-C16:1) [internal_Species] -> Exchange compartment metabolite hdceap [exchange]. Exchange for hdceap_c_ecoli2 from single species ecoli2 to exchange compartment, no gene assigned. Closed in the default model.
- dCTP [internal_Species] -> Exchange compartment metabolite dctp [exchange]. Exchange for dctp_c_ecoli2 from single species ecoli2 to exchange compartment, no gene assigned. Closed in the default model.
- 5-Phospho-alpha-D-ribose1-diphosphate [internal_Species] -> Exchange compartment metabolite prpp [exchange]. Exchange for prpp_c_ecoli2 from single species ecoli2 to exchange compartment, no gene assigned. Closed in the default model.
- Siroheme [internal_Species] -> Exchange compartment metabolite sheme [exchange]. Exchange for sheme_c_ecoli2 from single species ecoli2 to exchange compartment, no gene assigned. Closed in the default model.
- D-Glucosamine6-phosphate [internal_Species] -> Exchange compartment metabolite gam6p [exchange]. Exchange for gam6p_c_ecoli2 from single species ecoli2 to exchange compartment, no gene assigned. Closed in the default model.
- UMP [internal_Species] -> Exchange compartment metabolite ump [exchange]. Exchange for ump_c_ecoli2 from single species ecoli2 to exchange compartment, no gene assigned. Closed in the default model.
- twolinkeddisacharidepentapeptidemureinunits(uncrosslinked,middleofchain) [internal_Species] -> Exchange compartment metabolite murein5p5p [exchange]. Exchange for murein5p5p_p_ecoli2 from single species ecoli2 to exchange compartment, no gene assigned. Closed in the default model.
- L-Histidinolphosphate [internal_Species] -> Exchange compartment metabolite hisp [exchange]. Exchange for hisp_c_ecoli2 from single species ecoli2 to exchange compartment, no gene assigned. Closed in the default model.
- Dimethylallyldiphosphate [internal_Species] -> Exchange compartment metabolite dmpp [exchange]. Exchange for dmpp_c_ecoli2 from single species ecoli2 to exchange compartment, no gene assigned. Closed in the default model.
- IscSwithboundsulfur [internal_Species] -> Exchange compartment metabolite iscssh [exchange]. Exchange for iscssh_c_ecoli2 from single species ecoli2 to exchange compartment, no gene assigned. Closed in the default model.
- Succinyl-CoA [internal_Species] -> Exchange compartment metabolite succoa [exchange]. Exchange for succoa_c_ecoli2 from single species ecoli2 to exchange compartment, no gene assigned. Closed in the default model.
- S-Adenosyl-L-methionine [internal_Species] -> Exchange compartment metabolite amet [exchange]. Exchange for amet_c_ecoli2 from single species ecoli2 to exchange compartment, no gene assigned. Closed in the default model.
- 3-Oxodecanoyl-CoA [internal_Species] -> Exchange compartment metabolite 3odcoa [exchange]. Exchange for 3odcoa_c_ecoli2 from single species ecoli2 to exchange compartment, no gene assigned. Closed in the default model.
- L-Phenylalanine [internal_Species] -> Exchange compartment metabolite phe__L [exchange]. Exchange for phe__L_c_ecoli2 from single species ecoli2 to exchange compartment, no gene assigned. Closed in the default model.
- O-Succinyl-L-homoserine [internal_Species] -> Exchange compartment metabolite suchms [exchange]. Exchange for suchms_c_ecoli2 from single species ecoli2 to exchange compartment, no gene assigned. Closed in the default model.
- meso-2,6-Diaminoheptanedioate [internal_Species] -> Exchange compartment metabolite 26dap__M [exchange]. Exchange for 26dap__M_c_ecoli2 from single species ecoli2 to exchange compartment, no gene assigned. Closed in the default model.
- H2 [internal_Species] -> Exchange compartment metabolite h2 [exchange]. Exchange for h2_p_ecoli2 from single species ecoli2 to exchange compartment, no gene assigned. Closed in the default model.
- glxBIO c [internal_Species] -> Exchange compartment metabolite glxBIO [exchange]. Exchange for glxBIO_c_ecoli2 from single species ecoli2 to exchange compartment, no gene assigned. Closed in the default model.
- Oxidizedglutathione [internal_Species] -> Exchange compartment metabolite gthox [exchange]. Exchange for gthox_c_ecoli2 from single species ecoli2 to exchange compartment, no gene assigned. Closed in the default model.
- Phosphoenolpyruvate [internal_Species] -> Exchange compartment metabolite pep [exchange]. Exchange for pep_c_ecoli2 from single species ecoli2 to exchange compartment, no gene assigned. Closed in the default model.
- Fumarate [internal_Species] -> Exchange compartment metabolite fum [exchange]. Exchange for fum_c_ecoli2 from single species ecoli2 to exchange compartment, no gene assigned. Closed in the default model.
- N-((R)-4-Phosphopantothenoyl)-L-cysteine [internal_Species] -> Exchange compartment metabolite 4ppcys [exchange]. Exchange for 4ppcys_c_ecoli2 from single species ecoli2 to exchange compartment, no gene assigned. Closed in the default model.
- 3-(Imidazol-4-yl)-2-oxopropylphosphate [internal_Species] -> Exchange compartment metabolite imacp [exchange]. Exchange for imacp_c_ecoli2 from single species ecoli2 to exchange compartment, no gene assigned. Closed in the default model.
- UDP-N-acetyl-3-O-(1-carboxyvinyl)-D-glucosamine [internal_Species] -> Exchange compartment metabolite uaccg [exchange]. Exchange for uaccg_c_ecoli2 from single species ecoli2 to exchange compartment, no gene assigned. Closed in the default model.
- Palmitoyl-ACP(n-C16:0ACP) [internal_Species] -> Exchange compartment metabolite palmACP [exchange]. Exchange for palmACP_c_ecoli2 from single species ecoli2 to exchange compartment, no gene assigned. Closed in the default model.
- 7,8-Diaminononanoate [internal_Species] -> Exchange compartment metabolite dann [exchange]. Exchange for dann_c_ecoli2 from single species ecoli2 to exchange compartment, no gene assigned. Closed in the default model.
- L-Alanine [internal_Species] -> Exchange compartment metabolite ala__L [exchange]. Exchange for ala__L_c_ecoli2 from single species ecoli2 to exchange compartment, no gene assigned. Closed in the default model.
- 3-Dehydroshikimate [internal_Species] -> Exchange compartment metabolite 3dhsk [exchange]. Exchange for 3dhsk_c_ecoli2 from single species ecoli2 to exchange compartment, no gene assigned. Closed in the default model.
- dTDP [internal_Species] -> Exchange compartment metabolite dtdp [exchange]. Exchange for dtdp_c_ecoli2 from single species ecoli2 to exchange compartment, no gene assigned. Closed in the default model.
- UDP-N-acetylmuramoyl-L-alanyl-D-glutamate [internal_Species] -> Exchange compartment metabolite uamag [exchange]. Exchange for uamag_c_ecoli2 from single species ecoli2 to exchange compartment, no gene assigned. Closed in the default model.
- (S)-3-Hydroxydodecanoyl-CoA [internal_Species] -> Exchange compartment metabolite 3hddcoa [exchange]. Exchange for 3hddcoa_c_ecoli2 from single species ecoli2 to exchange compartment, no gene assigned. Closed in the default model.
- 2-Dehydropantoate [internal_Species] -> Exchange compartment metabolite 2dhp [exchange]. Exchange for 2dhp_c_ecoli2 from single species ecoli2 to exchange compartment, no gene assigned. Closed in the default model.
- 3-Oxo-glutaryl-[acyl-carrierprotein]methylester [internal_Species] -> Exchange compartment metabolite ogmeACP [exchange]. Exchange for ogmeACP_c_ecoli2 from single species ecoli2 to exchange compartment, no gene assigned. Closed in the default model.
- Protoheme [internal_Species] -> Exchange compartment metabolite pheme [exchange]. Exchange for pheme_c_ecoli2 from single species ecoli2 to exchange compartment, no gene assigned. Closed in the default model.
- sirohydrochlorin [internal_Species] -> Exchange compartment metabolite scl [exchange]. Exchange for scl_c_ecoli2 from single species ecoli2 to exchange compartment, no gene assigned. Closed in the default model.
- L-Glutamate [internal_Species] -> Exchange compartment metabolite glu__L [exchange]. Exchange for glu__L_c_ecoli2 from single species ecoli2 to exchange compartment, no gene assigned. Closed in the default model.
- Riboflavin [internal_Species] -> Exchange compartment metabolite ribflv [exchange]. Exchange for ribflv_c_ecoli2 from single species ecoli2 to exchange compartment, no gene assigned. Closed in the default model.
- [2Fe-1S]desulfuratediron-sulfurcluster [internal_Species] -> Exchange compartment metabolite 2fe1s [exchange]. Exchange for 2fe1s_c_ecoli2 from single species ecoli2 to exchange compartment, no gene assigned. Closed in the default model.
- UDP-2,3-bis(3-hydroxytetradecanoyl)glucosamine [internal_Species] -> Exchange compartment metabolite u23ga [exchange]. Exchange for u23ga_c_ecoli2 from single species ecoli2 to exchange compartment, no gene assigned. Closed in the default model.
- Undecaprenyl-diphospho-N-acetylmuramoyl-L-alanyl-D-glutamyl-meso-2,6-diaminopimeloyl-D-alanyl-D-alanine [internal_Species] -> Exchange compartment metabolite uagmda [exchange]. Exchange for uagmda_c_ecoli2 from single species ecoli2 to exchange compartment, no gene assigned. Closed in the default model.
- Glutaryl-[acyl-carrierprotein]methylester [internal_Species] -> Exchange compartment metabolite gmeACP [exchange]. Exchange for gmeACP_c_ecoli2 from single species ecoli2 to exchange compartment, no gene assigned. Closed in the default model.
- 3-Oxohexadecanoyl-CoA [internal_Species] -> Exchange compartment metabolite 3ohdcoa [exchange]. Exchange for 3ohdcoa_c_ecoli2 from single species ecoli2 to exchange compartment, no gene assigned. Closed in the default model.
- [2Fe-2S]iron-sulfurcluster [internal_Species] -> Exchange compartment metabolite 2fe2s [exchange]. Exchange for 2fe2s_c_ecoli2 from single species ecoli2 to exchange compartment, no gene assigned. Closed in the default model.
- D-Alanine [internal_Species] -> Exchange compartment metabolite ala__D [exchange]. Exchange for ala__D_p_ecoli2 from single species ecoli2 to exchange compartment, no gene assigned. Closed in the default model.
- 1,2-dihexadec-9-enoyl-sn-glycerol3-phosphate [internal_Species] -> Exchange compartment metabolite pa161 [exchange]. Exchange for pa161_c_ecoli2 from single species ecoli2 to exchange compartment, no gene assigned. Closed in the default model.
- IscUscaffoldprotein [internal_Species] -> Exchange compartment metabolite iscu [exchange]. Exchange for iscu_c_ecoli2 from single species ecoli2 to exchange compartment, no gene assigned. Closed in the default model.
- acylcarrierprotein [internal_Species] -> Exchange compartment metabolite ACP [exchange]. Exchange for ACP_c_ecoli2 from single species ecoli2 to exchange compartment, no gene assigned. Closed in the default model.
- 4-amino-4-deoxychorismate [internal_Species] -> Exchange compartment metabolite 4adcho [exchange]. Exchange for 4adcho_c_ecoli2 from single species ecoli2 to exchange compartment, no gene assigned. Closed in the default model.
- 5-[(5-phospho-1-deoxyribulos-1-ylamino)methylideneamino]-1-(5-phosphoribosyl)imidazole-4-carboxamide [internal_Species] -> Exchange compartment metabolite prlp [exchange]. Exchange for prlp_c_ecoli2 from single species ecoli2 to exchange compartment, no gene assigned. Closed in the default model.
- 2,3-Dihydrodipicolinate [internal_Species] -> Exchange compartment metabolite 23dhdp [exchange]. Exchange for 23dhdp_c_ecoli2 from single species ecoli2 to exchange compartment, no gene assigned. Closed in the default model.
- Adenosine3#,5#-bisphosphate [internal_Species] -> Exchange compartment metabolite pap [exchange]. Exchange for pap_c_ecoli2 from single species ecoli2 to exchange compartment, no gene assigned. Closed in the default model.
- D-Fructose1,6-bisphosphate [internal_Species] -> Exchange compartment metabolite fdp [exchange]. Exchange for fdp_c_ecoli2 from single species ecoli2 to exchange compartment, no gene assigned. Closed in the default model.
- Deoxyuridine [internal_Species] -> Exchange compartment metabolite duri [exchange]. Exchange for duri_c_ecoli2 from single species ecoli2 to exchange compartment, no gene assigned. Closed in the default model.
- phosphatidylserine(dihexadecanoyl,n-C16:0) [internal_Species] -> Exchange compartment metabolite ps160 [exchange]. Exchange for ps160_c_ecoli2 from single species ecoli2 to exchange compartment, no gene assigned. Closed in the default model.
- Hexadecenoyl-CoA(n-C16:1CoA) [internal_Species] -> Exchange compartment metabolite hdcoa [exchange]. Exchange for hdcoa_c_ecoli2 from single species ecoli2 to exchange compartment, no gene assigned. Closed in the default model.
- 4-Methyl-2-oxopentanoate [internal_Species] -> Exchange compartment metabolite 4mop [exchange]. Exchange for 4mop_c_ecoli2 from single species ecoli2 to exchange compartment, no gene assigned. Closed in the default model.
- (S)-3-Hydroxyhexadecanoyl-CoA [internal_Species] -> Exchange compartment metabolite 3hhdcoa [exchange]. Exchange for 3hhdcoa_c_ecoli2 from single species ecoli2 to exchange compartment, no gene assigned. Closed in the default model.
- 4-(1-D-Ribitylamino)-5-aminouracil [internal_Species] -> Exchange compartment metabolite 4r5au [exchange]. Exchange for 4r5au_c_ecoli2 from single species ecoli2 to exchange compartment, no gene assigned. Closed in the default model.
- Enoylpimeloyl-[acyl-carrierprotein]methylester [internal_Species] -> Exchange compartment metabolite epmeACP [exchange]. Exchange for epmeACP_c_ecoli2 from single species ecoli2 to exchange compartment, no gene assigned. Closed in the default model.
- 3-Hydroxypimeloyl-[acyl-carrierprotein]methylester [internal_Species] -> Exchange compartment metabolite hpmeACP [exchange]. Exchange for hpmeACP_c_ecoli2 from single species ecoli2 to exchange compartment, no gene assigned. Closed in the default model.
- 5,10-Methylenetetrahydrofolate [internal_Species] -> Exchange compartment metabolite mlthf [exchange]. Exchange for mlthf_c_ecoli2 from single species ecoli2 to exchange compartment, no gene assigned. Closed in the default model.
- MoaDProteinwithboundAMP [internal_Species] -> Exchange compartment metabolite moadamp [exchange]. Exchange for moadamp_c_ecoli2 from single species ecoli2 to exchange compartment, no gene assigned. Closed in the default model.
- Pyruvate [internal_Species] -> Exchange compartment metabolite pyr [exchange]. Exchange for pyr_c_ecoli2 from single species ecoli2 to exchange compartment, no gene assigned. Closed in the default model.
- 1-(2-Carboxyphenylamino)-1-deoxy-D-ribulose5-phosphate [internal_Species] -> Exchange compartment metabolite 2cpr5p [exchange]. Exchange for 2cpr5p_c_ecoli2 from single species ecoli2 to exchange compartment, no gene assigned. Closed in the default model.
- Tetradecanoyl-CoA(n-C14:0CoA) [internal_Species] -> Exchange compartment metabolite tdcoa [exchange]. Exchange for tdcoa_c_ecoli2 from single species ecoli2 to exchange compartment, no gene assigned. Closed in the default model.
- D-Lactate [internal_Species] -> Exchange compartment metabolite lac__D [exchange]. Exchange for lac__D_p_ecoli2 from single species ecoli2 to exchange compartment, no gene assigned.
- Glyoxylate [internal_Species] -> Exchange compartment metabolite glx [exchange]. Exchange for glx_c_ecoli2 from single species ecoli2 to exchange compartment, no gene assigned. Closed in the default model.
- L-Histidinol [internal_Species] -> Exchange compartment metabolite histd [exchange]. Exchange for histd_c_ecoli2 from single species ecoli2 to exchange compartment, no gene assigned. Closed in the default model.
- trans-Dodec-2-enoyl-CoA [internal_Species] -> Exchange compartment metabolite dd2coa [exchange]. Exchange for dd2coa_c_ecoli2 from single species ecoli2 to exchange compartment, no gene assigned. Closed in the default model.
- Nicotinamideadeninedinucleotide [internal_Species] -> Exchange compartment metabolite nad [exchange]. Exchange for nad_c_ecoli2 from single species ecoli2 to exchange compartment, no gene assigned. Closed in the default model.
- 4-Phospho-L-aspartate [internal_Species] -> Exchange compartment metabolite 4pasp [exchange]. Exchange for 4pasp_c_ecoli2 from single species ecoli2 to exchange compartment, no gene assigned. Closed in the default model.
- L-Malate [internal_Species] -> Exchange compartment metabolite mal__L [exchange]. Exchange for mal__L_c_ecoli2 from single species ecoli2 to exchange compartment, no gene assigned. Closed in the default model.
- D-Glucosamine1-phosphate [internal_Species] -> Exchange compartment metabolite gam1p [exchange]. Exchange for gam1p_c_ecoli2 from single species ecoli2 to exchange compartment, no gene assigned. Closed in the default model.
- (S)-2-[5-Amino-1-(5-phospho-D-ribosyl)imidazole-4-carboxamido]succinate [internal_Species] -> Exchange compartment metabolite 25aics [exchange]. Exchange for 25aics_c_ecoli2 from single species ecoli2 to exchange compartment, no gene assigned. Closed in the default model.
- 3-Methyl-2-oxobutanoate [internal_Species] -> Exchange compartment metabolite 3mob [exchange]. Exchange for 3mob_c_ecoli2 from single species ecoli2 to exchange compartment, no gene assigned. Closed in the default model.
- CDP [internal_Species] -> Exchange compartment metabolite cdp [exchange]. Exchange for cdp_c_ecoli2 from single species ecoli2 to exchange compartment, no gene assigned. Closed in the default model.
- N-(5-Phospho-D-ribosyl)anthranilate [internal_Species] -> Exchange compartment metabolite pran [exchange]. Exchange for pran_c_ecoli2 from single species ecoli2 to exchange compartment, no gene assigned. Closed in the default model.
- Citrate [internal_Species] -> Exchange compartment metabolite cit [exchange]. Exchange for cit_c_ecoli2 from single species ecoli2 to exchange compartment, no gene assigned. Closed in the default model.
- Hydrogensulfide [internal_Species] -> Exchange compartment metabolite h2s [exchange]. Exchange for h2s_c_ecoli2 from single species ecoli2 to exchange compartment, no gene assigned. Closed in the default model.
- 2-Demethylmenaquinol8 [internal_Species] -> Exchange compartment metabolite 2dmmql8 [exchange]. Exchange for 2dmmql8_c_ecoli2 from single species ecoli2 to exchange compartment, no gene assigned. Closed in the default model.
- 3#-Phosphoadenylylsulfate [internal_Species] -> Exchange compartment metabolite paps [exchange]. Exchange for paps_c_ecoli2 from single species ecoli2 to exchange compartment, no gene assigned. Closed in the default model.
- Pyridoxine5#-phosphate [internal_Species] -> Exchange compartment metabolite pdx5p [exchange]. Exchange for pdx5p_c_ecoli2 from single species ecoli2 to exchange compartment, no gene assigned. Closed in the default model.
- Undecaprenylphosphate [internal_Species] -> Exchange compartment metabolite udcpp [exchange]. Exchange for udcpp_c_ecoli2 from single species ecoli2 to exchange compartment, no gene assigned. Closed in the default model.
- C#-(3-Indolyl)-glycerol3-phosphate [internal_Species] -> Exchange compartment metabolite 3ig3p [exchange]. Exchange for 3ig3p_c_ecoli2 from single species ecoli2 to exchange compartment, no gene assigned. Closed in the default model.
- Nicotinamideadeninedinucleotidephosphate [internal_Species] -> Exchange compartment metabolite nadp [exchange]. Exchange for nadp_c_ecoli2 from single species ecoli2 to exchange compartment, no gene assigned. Closed in the default model.
- Acetoacetyl-CoA [internal_Species] -> Exchange compartment metabolite aacoa [exchange]. Exchange for aacoa_c_ecoli2 from single species ecoli2 to exchange compartment, no gene assigned. Closed in the default model.
- Pantetheine4#-phosphate [internal_Species] -> Exchange compartment metabolite pan4p [exchange]. Exchange for pan4p_c_ecoli2 from single species ecoli2 to exchange compartment, no gene assigned. Closed in the default model.
- GTP [internal_Species] -> Exchange compartment metabolite gtp [exchange]. Exchange for gtp_c_ecoli2 from single species ecoli2 to exchange compartment, no gene assigned. Closed in the default model.
- Iminoaspartate [internal_Species] -> Exchange compartment metabolite iasp [exchange]. Exchange for iasp_c_ecoli2 from single species ecoli2 to exchange compartment, no gene assigned. Closed in the default model.
- 2-Deoxy-D-ribose1-phosphate [internal_Species] -> Exchange compartment metabolite 2dr1p [exchange]. Exchange for 2dr1p_c_ecoli2 from single species ecoli2 to exchange compartment, no gene assigned. Closed in the default model.
- 6-Phospho-D-gluconate [internal_Species] -> Exchange compartment metabolite 6pgc [exchange]. Exchange for 6pgc_c_ecoli2 from single species ecoli2 to exchange compartment, no gene assigned. Closed in the default model.
- N2-Acetyl-L-ornithine [internal_Species] -> Exchange compartment metabolite acorn [exchange]. Exchange for acorn_c_ecoli2 from single species ecoli2 to exchange compartment, no gene assigned. Closed in the default model.
- L-Lysine [internal_Species] -> Exchange compartment metabolite lys__L [exchange]. Exchange for lys__L_c_ecoli2 from single species ecoli2 to exchange compartment, no gene assigned. Closed in the default model.
- Undecaprenyl-diphospho-N-acetylmuramoyl-(N-acetylglucosamine)-L-ala-D-glu-meso-2,6-diaminopimeloyl-D-ala-D-ala [internal_Species] -> Exchange compartment metabolite uaagmda [exchange]. Exchange for uaagmda_c_ecoli2 from single species ecoli2 to exchange compartment, no gene assigned. Closed in the default model.
- Pimeloyl-[acyl-carrierprotein] [internal_Species] -> Exchange compartment metabolite pimACP [exchange]. Exchange for pimACP_c_ecoli2 from single species ecoli2 to exchange compartment, no gene assigned. Closed in the default model.
- Thiaminmonophosphate [internal_Species] -> Exchange compartment metabolite thmmp [exchange]. Exchange for thmmp_c_ecoli2 from single species ecoli2 to exchange compartment, no gene assigned. Closed in the default model.
- (R)-Glycerate [internal_Species] -> Exchange compartment metabolite glyc__R [exchange]. Exchange for glyc__R_c_ecoli2 from single species ecoli2 to exchange compartment, no gene assigned. Closed in the default model.
- 5-Amino-6-(5#-phosphoribitylamino)uracil [internal_Species] -> Exchange compartment metabolite 5aprbu [exchange]. Exchange for 5aprbu_c_ecoli2 from single species ecoli2 to exchange compartment, no gene assigned. Closed in the default model.
- Adenosine5#-phosphosulfate [internal_Species] -> Exchange compartment metabolite aps [exchange]. Exchange for aps_c_ecoli2 from single species ecoli2 to exchange compartment, no gene assigned. Closed in the default model.
- CDP-1,2-dihexadec-9-enoylglycerol [internal_Species] -> Exchange compartment metabolite cdpdhdec9eg [exchange]. Exchange for cdpdhdec9eg_c_ecoli2 from single species ecoli2 to exchange compartment, no gene assigned. Closed in the default model.
- Nicotinamideadeninedinucleotidephosphate-reduced [internal_Species] -> Exchange compartment metabolite nadph [exchange]. Exchange for nadph_c_ecoli2 from single species ecoli2 to exchange compartment, no gene assigned. Closed in the default model.
- alpha-D-Ribose5-phosphate [internal_Species] -> Exchange compartment metabolite r5p [exchange]. Exchange for r5p_c_ecoli2 from single species ecoli2 to exchange compartment, no gene assigned. Closed in the default model.
- (S)-3-Hydroxydecanoyl-CoA [internal_Species] -> Exchange compartment metabolite 3hdcoa [exchange]. Exchange for 3hdcoa_c_ecoli2 from single species ecoli2 to exchange compartment, no gene assigned. Closed in the default model.
- 3-(4-Hydroxyphenyl)pyruvate [internal_Species] -> Exchange compartment metabolite 34hpp [exchange]. Exchange for 34hpp_c_ecoli2 from single species ecoli2 to exchange compartment, no gene assigned. Closed in the default model.
- cis-hexadec-9-enoyl-[acyl-carrierprotein](n-C16:1) [internal_Species] -> Exchange compartment metabolite hdeACP [exchange]. Exchange for hdeACP_c_ecoli2 from single species ecoli2 to exchange compartment, no gene assigned. Closed in the default model.